One subsystem of Model Exported from COBRA Toolbox (CarolinSchulte/bacteroid-metabolism), a genome-scale metabolic model of an organism or community that the file does not name: 11 reactions and 16 genes.

reaction | equation | compartment | EC | gene rule | PMID
catalase | 2 H2O2 → 2 H2O + O2 | cytosol_0 | 1.11.1.6 | RL_RS10495 or RL_RS34740 | -
NADPH-NAD-transhydrogenase | NAD + NADPH ⇌ NADH + NADP | cytosol_0 | 1.6.1.1 | (RL_RS21330 and RL_RS21325 and RL_RS21320) or RL_RS10725 or (RL_RS25375 and RL_RS25380) | -
Carbonic acid hydro-lyase | H+ + H2CO3 ⇌ H2O + CO2 | cytosol_0 | 4.2.1.1 | RL_RS24275 | -
Acetaldehyde:NAD+ oxidoreductase | H2O + NAD + Acetaldehyde → NADH + Acetate + 2 H+ | cytosol_0 | 1.2.1.3 | RL_RS28630 | -
acetyl-CoA ligase - reaction 1 | ATP + Acetate + H+ → PPi + Acetyl adenylate | cytosol_0 | 6.2.1.1 | RL_RS27985 or RL_RS25385 or RL_RS04025 | -
acetyl-CoA ligase - reaction 2 | CoA + Acetyl adenylate ⇌ AMP + Acetyl-CoA + H+ | cytosol_0 | 6.2.1.1 | RL_RS27985 or RL_RS25385 or RL_RS04025 | -
acetyl-CoA synthetase | ATP + CoA + Acetate → PPi + AMP + Acetyl-CoA | cytosol_0 | 6.2.1.1 | RL_RS27985 or RL_RS25385 or RL_RS04025 | -
S-(2-Hydroxyacyl)glutathione hydrolase | H2O + (R)-S-Lactoylglutathione → GSH + H+ + D-Lactate | cytosol_0 | 3.1.2.6 | RL_RS22380 | -
S-lactoylglutathione-methylglyoxal lyase isomerizing | (R)-S-Lactoylglutathione ⇌ GSH + 2-Oxopropanal | cytosol_0 | 4.4.1.5 | RL_RS10915 | -
(R)-Lactate:ferricytochrome-c 2-oxidoreductase | 2 Cytochrome c3+ + D-Lactate ⇌ Pyruvate + 2 H+ + 2 Cytochrome c2+ | cytosol_0 | 1.1.2.4 | RL_RS04995 | -
non-growth associated maintenance reaction | H2O + ATP → ADP + Phosphate + H+ | cytosol_0 | 3.6.1.15 | - | -

Genes: RL_RS27985, RL_RS25385, RL_RS04025, RL_RS10495, RL_RS34740, RL_RS21330, RL_RS21325, RL_RS21320, RL_RS10725, RL_RS25375, RL_RS25380, RL_RS24275, RL_RS04995, RL_RS28630, RL_RS22380, RL_RS10915

Subsystem: Other